One subsystem of EMBL GEMs Clostridium termitidis CT1112, a genome-scale metabolic model of Clostridium termitidis CT1112: 5 reactions and 5 genes.
The model file names no subsystems; reactions are grouped by the subsystem or pathway that their identifiers have in BiGG, VMH, KEGG or MetaCyc, so a group may be only a fragment of its pathway.

1. DCMP deaminase, EC 3.5.4.12
   DCMP + H+ + H2O ⇌ DUMP + Ammonium  (cytosol)
   Genes: WP_004625561.1

2. DCTP deaminase, EC 3.5.4.13
   CTP + H+ + H2O → Ammonium + UTP  (cytosol)
   Genes: WP_004627172.1

3. Pyrimidine-nucleoside phosphorylase (cytosine), EC 2.4.2.2
   Cytosine + Alpha-D-Ribose 1-phosphate → Cytidine + Phosphate  (cytosol)
   Genes: WP_004624090.1

4. ITP:cytidine 5'-phosphotransferase, EC 2.7.1.48
   Cytidine + ITP → CMP + H+ + IDP  (cytosol)
   Genes: WP_004628185.1

5. Uridine kinase (ITP:Uridine), EC 2.7.1.48
   ITP + Uridine → H+ + IDP + UMP  (cytosol)
   Genes: WP_004628185.1 or WP_040761164.1

Genes: WP_004625561.1, WP_004627172.1, WP_004628185.1, WP_004624090.1, WP_040761164.1

Subsystem: Pyrimidine metabolism